Cardiolipin Biosynthesis CL(14:1(11Z)/15:1(11Z)/18:1(11Z)/25:0) (SMP0009008, PW009866)

Organism: Saccharomyces cerevisiae
Category: Metabolite Pathway / Metabolic

Reactions
1. Hydrogen Ion + Glycerone phosphate + NADPH => NADP + Glycerol 3-phosphate
2. (2E)-Hexadecenoyl-CoA + Glycerol 3-phosphate => Coenzyme A + 1-palmitoylglycerol 3-phosphate; catalyst: Glycerol-3-phosphate O-acyltransferase (GPT2, SCT1)
3. Palmityl-CoA + 1-palmitoylglycerol 3-phosphate => Coenzyme A + PA(14:1(11Z)/15:1(11Z)); catalyst: oleoyl-CoA: lysophosphatidate acyltransferase (LOA1, ALE1, TGL4, SLC1, TGL5)
4. Transport: PA(14:1(11Z)/15:1(11Z)) [Mitochondrial Outer Membrane] => PA(14:1(11Z)/15:1(11Z)) [Inner Membrane]; transporter: Ups1/Mdm35p heterodimer (UPS1, MDM35)
5. Transport: PA(14:1(11Z)/15:1(11Z)) [Endoplasmic Reticulum] => PA(14:1(11Z)/15:1(11Z)) [Mitochondrial Outer Membrane]; transporter: ERMES COMPLEX (MMM1, MDM12, MDM10, MDM34)
6. PA(14:1(11Z)/15:1(11Z)) + Cytidine triphosphate + Hydrogen Ion => CDP-DG(14:1(11Z)/15:1(11Z)) + Pyrophosphate; catalyst: Phosphatidate cytidylyltransferase (CDS1, TAM41); EC 2.7.7.41
7. CDP-DG(14:1(11Z)/15:1(11Z)) + Glycerol 3-phosphate => Cytidine monophosphate + PGP(16:0/16:0) + Hydrogen Ion; catalyst: CDP-diacylglycerol--glycerol-3-phosphate 3-phosphatidyltransferase (PGS1); EC 2.7.8.5
8. Water + PGP(16:0/16:0) => PG(16:0/16:0) + Phosphate; catalyst: Phosphatidylglycerophosphatase GEP4, mitochondrial (GEP4); EC 3.1.3.27
9. PG(16:0/16:0) + CDP-DG(18:1(11Z)/25:0) => Cytidine monophosphate + Hydrogen Ion + CL(14:1(11Z)/15:1(11Z)/18:1(11Z)/25:0); catalyst: Cardiolipin synthase (CMP-forming) (CRD1); EC 2.7.8.41
10. CL(14:1(11Z)/15:1(11Z)/18:1(11Z)/25:0) => CL(14:1(11Z)/15:1(11Z)/18:1(11Z)/25:0) (the change is not specified)
11. CL(14:1(11Z)/15:1(11Z)/18:1(11Z)/25:0) => 1-MLCL(0:0/16:0/16:0/16:0); catalyst: lipase Cldp1 (CENPK1137D_3078)
12. 1-MLCL(0:0/16:0/16:0/16:0) => 2-MLCL(16:0/16:0/16:0/0:0)
13. 2-MLCL(16:0/16:0/16:0/0:0) => 2-MLCL(16:0/16:0/16:0/0:0) (the change is not specified)
14. 2-MLCL(16:0/16:0/16:0/0:0) => CL(14:1(11Z)/15:1(11Z)/18:1(11Z)/25:0); catalyst: transacylase Taz1p (CENPK1137D_1833)

Proteins
Glycerol-3-phosphate O-acyltransferase 2 (GPT2, P36148); Glycerol-3-phosphate O-acyltransferase 1 (SCT1, P32784); acyl-CoA:lyso-phospholipid acyltransferase (ALE1, Q08548); Probable 1-acyl-sn-glycerol-3-phosphate acyltransferase (SLC1, P33333); Lipase 4 (TGL4, P36165); Lysophosphatidic acid:oleoyl-CoA acyltransferase 1 (LOA1, Q06508); Lipase 5 (TGL5, Q12043); CDP-diacylglycerol--glycerol-3-phosphate 3-phosphatidyltransferase (PGS1, P25578); Phosphatidate cytidylyltransferase, mitochondrial (TAM41, P53230); Phosphatidylglycerophosphatase GEP4, mitochondrial (GEP4, P38812); Protein UPS1, mitochondrial (UPS1, Q05776); Mitochondrial distribution and morphology protein 34 (MDM34, P53083); Phosphatidate cytidylyltransferase (CDS1, P38221); Mitochondrial distribution and morphology protein 35 (MDM35, O60200); Maintenance of mitochondrial morphology protein 1 (MMM1, P41800); Mitochondrial distribution and morphology protein 10 (MDM10, P18409); Mitochondrial distribution and morphology protein 12 (MDM12, Q92328); Cardiolipin synthase (CMP-forming) (CRD1, Q07560); lipase Cldp1 (CENPK1137D_3078, N1P9W4); transacylase Taz1p (CENPK1137D_1833, N1NWI7)

Metabolites
(2E)-Hexadecenoyl-CoA; 1-MLCL(0:0/16:0/16:0/16:0); 1-palmitoylglycerol 3-phosphate; 2-MLCL(16:0/16:0/16:0/0:0); CDP-DG(14:1(11Z)/15:1(11Z)); CDP-DG(18:1(11Z)/25:0); CL(14:1(11Z)/15:1(11Z)/18:1(11Z)/25:0); Coenzyme A; Cytidine monophosphate; Cytidine triphosphate; Glycerol 3-phosphate; Glycerone phosphate; Hydrogen Ion; NADP; NADPH; PA(14:1(11Z)/15:1(11Z)); PG(16:0/16:0); PGP(16:0/16:0); Palmityl-CoA; Phosphate; Pyrophosphate; Water

Description
The biosynthesis of cardiolipin (CL) begins in the endoplasmic reticulum. Glycerone phosphate interacts with an NADPH resulting in the release of NADP and glycerol 3-phosphate. Glycerol 3-phosphate reacts with glycerol-3-phosphate O-acyltransferase resulting in the release of 1-acyl-sn-glycerol 3-phosphate (lysophosphatidic acid or LysoPA). The resulting compound reacts with an acyl-CoA via lysophosphatidate acyltransferase, resulting in the release of a phosphatidic acid (PA or 1,2-diacyl-sn-glycerol 3-phosphate). Phosphatidic acid is transported to the mitochondrial outer membrane. Once in, it gets transported into the mitochondrial inner membrane. The phosphatidic acid reacts with cytidine triphosphate through a phosphatidate cytidyltransferase resulting in the release of a CDP-diacylglycerol (CDP-DG). The resulting compound reacts with a glycerol 3-phosphate through a CDP-diacylglycerol-glycerol-3-phosphate 3-phosphatidyltransferase resulting in the release of cytidine monophosphate and phosphatidylglycerophosphate (PGP). PGP reacts with phosphatidylglycerophosphatase GEP4 resulting in the release of phosphatidylglycerol (PG). PG reacts with a CDP-DG through a cardiolipin synthase resulting in the release of CL and cytidine monophosphate. Cardiolipin remodelling begins with the removal of an acyl chain to form 1-monolysocardiolipin (1-MLCL) via the lipase Cld1p. This is followed by the enzyme Taz1p transferring an acyl chain from a phospholipid (e.g. phosphatidylcholine) to reform cardiolipin.

References
PMID 8196651, PMID 7961476, PMID 15210723, PMID 7476212, PMID 8789261, PMID 9169874, PMID 11544256, PMID 8196765, PMID 24374639, PMID 7608137, PMID 1332308, PMID 8972579, PMID 8203164